Arginine and proline metabolism in Shouchella clausii KSM-K16
Subsystem of KBase model GCF_000009825.1, a genome-scale metabolic model of Shouchella clausii KSM-K16. It holds 27 reactions and 30 genes.
The model file names no subsystems; reactions are grouped by the subsystem or pathway that their identifiers have in BiGG, VMH, KEGG or MetaCyc, so a group may be only a fragment of its pathway.

1. Spermidine acetyltransferase (N8) (rxn09265_c0), EC 2.3.1.57
   Acetyl-CoA + Spermidine → CoA + H+ + N8-Acetylspermidine  (cytosol)
   Genes: ABC_RS06410

2. N2-Acetyl-L-ornithine:2-oxoglutarate aminotransferase (rxn01637_c0), EC 2.6.1.11
   2-Oxoglutarate + N-Acetylornithine ⇌ L-Glutamate + 2-Acetamido-5-oxopentanoate  (cytosol)
   Genes: ABC_RS13330
   KEGG R02283

3. ATP:L-glutamate 5-phosphotransferase (rxn00179_c0), EC 2.7.2.11
   ATP + L-Glutamate ⇌ ADP + L-Glutamyl 5-phosphate  (cytosol)
   Genes: ABC_RS09270
   KEGG R00239

4. L-glutamate-5-semialdehyde:NADP+ 5-oxidoreductase (phosphorylating) (rxn02373_c0), EC 1.2.1.41
   NADPH + H+ + L-Glutamyl 5-phosphate → NADP + Phosphate + L-Glutamate5-semialdehyde  (cytosol)
   Genes: ABC_RS09265
   KEGG R03313

5. L-glutamate 5-semialdehyde dehydratase (spontaneous) (rxn02374_c0)
   L-Glutamate5-semialdehyde → H2O + H+ + 1-Pyrroline-5-carboxylate  (cytosol)
   KEGG R03314

6. Proline dehydrogenase (rxn09188_c0), EC 1.5.99.8
   FAD + L-Proline ⇌ FADH2 + 1-Pyrroline-5-carboxylate  (cytosol)
   Genes: ABC_RS05125 and ABC_RS01420

7. L-Proline:NADP+ 5-oxidoreductase (rxn00931_c0), EC 1.5.1.2
   NADP + L-Proline ⇌ NADPH + 2 H+ + 1-Pyrroline-5-carboxylate  (cytosol)
   Genes: (ABC_RS09260 and ABC_RS06565) or ABC_RS08630
   KEGG R01251

8. L-Proline:NAD+ 5-oxidoreductase (rxn00929_c0), EC 1.5.1.2
   NAD + L-Proline ⇌ NADH + 2 H+ + 1-Pyrroline-5-carboxylate  (cytosol)
   Genes: ABC_RS09260 and ABC_RS06565
   KEGG R01248

9. L-Ornithine:2-oxo-acid aminotransferase (rxn00467_c0), EC 2.6.1.13
   2-Oxoglutarate + Ornithine ⇌ L-Glutamate + L-Glutamate5-semialdehyde  (cytosol)
   Genes: ABC_RS00100
   KEGG R00667

10. Acetyl-CoA:L-glutamate N-acetyltransferase (rxn00192_c0), EC 2.3.1.1
   Acetyl-CoA + L-Glutamate → CoA + H+ + N-Acetyl-L-glutamate  (cytosol)
   Genes: ABC_RS13340
   KEGG R00259

11. N2-Acetyl-L-ornithine:L-glutamate N-acetyltransferase (rxn01636_c0), EC 2.3.1.35
   L-Glutamate + N-Acetylornithine ⇌ Ornithine + N-Acetyl-L-glutamate  (cytosol)
   Genes: ABC_RS13340
   KEGG R02282

12. L-ornithine ammonia-lyase (cyclizing; L-proline-forming) (rxn00471_c0), EC 4.3.1.12
   Ornithine → NH3 + L-Proline  (cytosol)
   Genes: ABC_RS06225
   KEGG R00671

13. N2-Acetyl-L-ornithine amidohydrolase (rxn00469_c0), EC 3.5.1.14, 3.5.1.16
   H2O + N-Acetylornithine ⇌ Acetate + Ornithine  (cytosol)
   Genes: ABC_RS03530 and ABC_RS03040 and ABC_RS18190
   KEGG R00669

14. Carbamoyl-phosphate:L-ornithine carbamoyltransferase (rxn01019_c0), EC 2.1.3.3
   Ornithine + Carbamoylphosphate → Phosphate + H+ + Citrulline  (cytosol)
   Genes: ABC_RS13315
   KEGG R01398

15. L-ornithine carboxy-lyase (putrescine-forming) (rxn00470_c0), EC 4.1.1.17
   Ornithine + H+ → CO2 + Putrescine  (cytosol)
   KEGG R00670

16. ATP:N-acetyl-L-glutamate 5-phosphotransferase (rxn01917_c0), EC 2.7.2.8
   ATP + N-Acetyl-L-glutamate ⇌ ADP + n-acetylglutamyl-phosphate  (cytosol)
   Genes: ABC_RS13335
   KEGG R02649

17. N-acetyl-L-glutamate-5-semialdehyde:NADP+ 5-oxidoreductase (phosphrylating) (rxn02465_c0), EC 1.2.1.38
   NADPH + H+ + n-acetylglutamyl-phosphate → NADP + Phosphate + 2-Acetamido-5-oxopentanoate  (cytosol)
   Genes: ABC_RS13345
   KEGG R03443

18. L-Glutamate 5-semialdehyde:NAD+ oxidoreductase (rxn00183_c0), EC 1.2.1.88, 1.5.1.12
   H2O + NAD + L-Glutamate5-semialdehyde → NADH + L-Glutamate + 2 H+  (cytosol)
   Genes: ABC_RS05135
   KEGG R00245

19. 4-Guanidinobutanamide amidohydrolase (rxn02275_c0), EC 3.5.1.4
   H2O + 4-Guanidinobutanamide → NH3 + 4-Guanidinobutanoate  (cytosol)
   Genes: ABC_RS00085
   KEGG R03180

20. L-arginine carboxy-lyase (agmatine-forming) (rxn00405_c0), EC 4.1.1.19
   L-Arginine + H+ → CO2 + Agmatine  (cytosol)
   Genes: ABC_RS12510
   KEGG R00566

21. Agmatine amidinohydrolase (rxn00858_c0), EC 3.5.3.11
   H2O + Agmatine → Urea + Putrescine  (cytosol)
   Genes: ABC_RS20140
   KEGG R01157

22. L-Arginine amidinohydrolase (rxn00394_c0), EC 3.5.3.1
   H2O + L-Arginine → Ornithine + Urea  (cytosol)
   Genes: ABC_RS07525
   KEGG R00551

23. trans-4-Hydroxy-L-proline:(acceptor) oxidoreductase (rxn02359_c0), EC 1.5.-.-
   FAD + trans-4-Hydroxy-L-proline ⇌ FADH2 + 3-Hydroxy-L-1-pyrroline-5-carboxylate  (cytosol)
   Genes: ABC_RS01420 and ABC_RS05125
   KEGG R03295

24. 4-Aminobutyraldehyde:NAD+ oxidoreductase (rxn01459_c0), EC 1.2.1.3
   H2O + NADP + 4-Aminobutanal → NADPH + 2 H+ + GABA  (cytosol)
   Genes: ABC_RS06720 and ABC_RS09535 and ABC_RS00270 and ABC_RS19705
   KEGG R01986

25. 4-aminobutanal:NAD+ 1-oxidoreductase (rxn01851_c0), EC 1.2.1.-, 1.2.1.19, 1.2.1.3
   H2O + NAD + 4-Aminobutanal → NADH + 2 H+ + GABA  (cytosol)
   Genes: ABC_RS00270 and ABC_RS06720 and ABC_RS09535 and ABC_RS19705
   KEGG R02549

26. Urea-1-carboxylate amidohydrolase (rxn00002_c0), EC 3.5.1.54
   H2O + 3 H+ + Allophanate → 2 CO2 + 2 NH3  (cytosol)
   Genes: ABC_RS19510 and ABC_RS19505
   KEGG R00005

27. L-Arginine,NADPH:oxygen oxidoreductase (N-(omega)-hydroxyarginine-forming) (rxn00400_c0), EC 1.14.13.39
   NADPH + O2 + L-Arginine + H+ → H2O + NADP + N-(omega)-Hydroxyarginine  (cytosol)
   Genes: ABC_RS06665
   KEGG R00558

Genes: ABC_RS09270, ABC_RS13340, ABC_RS06410, ABC_RS06225, ABC_RS05125, ABC_RS01420, ABC_RS13330, ABC_RS00085, ABC_RS12510, ABC_RS13335, ABC_RS07525, ABC_RS09260, ABC_RS06565, ABC_RS08630, ABC_RS03530, ABC_RS03040, ABC_RS18190, ABC_RS20140, ABC_RS06720, ABC_RS09535, ABC_RS00270, ABC_RS19705, ABC_RS09265, ABC_RS00100, ABC_RS13345, ABC_RS05135, ABC_RS19510, ABC_RS19505, ABC_RS13315, ABC_RS06665